Purine metabolism in Lactiplantibacillus plantarum
Subsystem of Lactobacillus plantarum strain Nizo2256 (Tjmoutinho/Lactobacillus), a genome-scale metabolic model of Lactiplantibacillus plantarum. It holds 46 reactions and 44 genes.
The model file names no subsystems; reactions are grouped by the subsystem or pathway that their identifiers have in BiGG, VMH, KEGG or MetaCyc, so a group may be only a fragment of its pathway.

reaction | equation | compartment | EC | gene rule | PMID
ATP phosphohydrolase (protein-secreting) | H2O + ATP → ADP + Phosphate + H+ | cytosol | 3.6.1.15, 3.6.1.3, 3.6.1.5 | 1590_._227_._peg_._2146 or (1590_._227_._peg_._1898 or 1590_._227_._peg_._2278) | -
ATP:adenylylsulfate 3'-phosphotransferase | ATP + APS ⇌ ADP + 3-phosphoadenylylsulfate + H+ | cytosol | 2.7.1.25 | 1590_._227_._peg_._2628 | -
guanosine-3',5'-bis(diphosphate) 3'-diphosphohydrolase | H2O + Guanosine 3',5'-bis(diphosphate) → PPi + GDP | cytosol | 3.1.7.2 | 1590_._227_._peg_._2970 | -
ATP:AMP phosphotransferase | ATP + AMP + H+ ⇌ 2 ADP | cytosol | 2.7.4.3 | 1590_._227_._peg_._2110 | -
2'-Deoxyguanosine 5'-triphosphate:oxydized-thioredoxin 2'-oxidoreductase | GTP + trdrd → H2O + dGTP + trdox | cytosol | 1.17.4.2 | 1590_._227_._peg_._2154 or 1590_._227_._peg_._548 | -
ATP:dGDP phosphotransferase | ATP + dGDP ⇌ ADP + dGTP | cytosol | 2.7.4.6 | 1590_._227_._peg_._793 | -
ATP:deoxyguanosine 5'-phosphotransferase | ATP + Deoxyguanosine ⇌ ADP + H+ + dGMP | cytosol | 2.7.1.113 | ((1590_._227_._peg_._2241 or 1590_._227_._peg_._2594) and (1590_._227_._peg_._2241 or 1590_._227_._peg_._2594)) or (1590_._227_._peg_._2241 or 1590_._227_._peg_._2594) | -
ATP:(d)GMP phosphotransferase | ATP + H+ + dGMP ⇌ ADP + dGDP | cytosol | 2.7.4.12, 2.7.4.8 | 1590_._227_._peg_._1354 or 1590_._227_._peg_._1354 | -
Adenosine ribohydrolase | H2O + Adenosine ⇌ D-Ribose + Adenine | cytosol | 3.2.2.1, 3.2.2.7, 3.2.2.8 | 1590_._227_._peg_._646 | -
Xanthosine ribohydrolase | H2O + Xanthosine ⇌ D-Ribose + XAN | cytosol | 3.2.2.1, 3.2.2.8 | 1590_._227_._peg_._646 | -
Inosine ribohydrolase | H2O + Inosine ⇌ D-Ribose + HYXN | cytosol | 3.2.2.1, 3.2.2.2, 3.2.2.8 | 1590_._227_._peg_._646 | -
Guanosine ribohydrolase | H2O + Guanosine ⇌ D-Ribose + Guanine | cytosol | 3.2.2.1, 3.2.2.8 | 1590_._227_._peg_._646 | -
GMP:diphosphate 5-phospho-alpha-D-ribosyltransferase | PRPP + Guanine → PPi + H+ + GMP | cytosol | 2.4.2.22, 2.4.2.7, 2.4.2.8 | 1590_._227_._peg_._347 | -
inosine-5'-phosphate:NADP+ oxidoreductase (aminating) | NADPH + 2 H+ + GMP → NADP + NH3 + IMP | cytosol | 1.6.6.8, 1.7.1.7 | 1590_._227_._peg_._1793 | -
IMP:L-aspartate ligase (GDP-forming) | GTP + L-Aspartate + IMP → Phosphate + GDP + 2 H+ + Adenylosuccinate | cytosol | 6.3.4.4 | 1590_._227_._peg_._1792 | -
N6-(1,2-dicarboxyethyl)AMP AMP-lyase (fumarate-forming) | Adenylosuccinate ⇌ AMP + Fumarate | cytosol | 4.3.2.2 | 1590_._227_._peg_._1791 or 1590_._227_._peg_._1791 | -
1-(5'-Phosphoribosyl)-5-amino-4-(N-succinocarboxamide)-imidazole AMP-lyase | SAICAR ⇌ H+ + Fumarate + AICAR | cytosol | 4.3.2.2 | 1590_._227_._peg_._1791 or 1590_._227_._peg_._1791 | -
10-Formyltetrahydrofolate:5'-phosphoribosyl-5-amino-4-imidazolecarboxamide formyltransferase | 10-Formyltetrahydrofolate + AICAR ⇌ Tetrahydrofolate + FAICAR | cytosol | 2.1.2.3 | 1590_._227_._peg_._1044 and 1590_._227_._peg_._1044 | -
10-Formyltetrahydrofolate:5'-phosphoribosylglycinamide formyltransferase | 10-Formyltetrahydrofolate + GAR ⇌ H+ + Tetrahydrofolate + N-Formyl-GAR | cytosol | 2.1.2.2 | 1590_._227_._peg_._1045 or 1590_._227_._peg_._1045 | -
5'-Phosphoribosylformylglycinamide:L-glutamine amido-ligase (ADP-forming) | H2O + ATP + L-Glutamine + N-Formyl-GAR → ADP + Phosphate + L-Glutamate + H+ + 5'-Phosphoribosylformylglycinamidine | cytosol | 6.3.5.3 | 1590_._227_._peg_._1048 and 1590_._227_._peg_._1049 and 1590_._227_._peg_._1050 | -
2-(Formamido)-N1-(5-phosphoribosyl)acetamidine cyclo-ligase (ADP-forming) | ATP + 5'-Phosphoribosylformylglycinamidine ⇌ ADP + Phosphate + H+ + AIR | cytosol | 6.3.3.1 | 1590_._227_._peg_._1046 or 1590_._227_._peg_._1046 | -
IMP 1,2-hydrolase (decyclizing) | H2O + IMP ⇌ FAICAR | cytosol | 2.1.2.3, 3.5.4.10 | 1590_._227_._peg_._1044 and 1590_._227_._peg_._1044 | -
IMP:NAD+ oxidoreductase | H2O + NAD + IMP ⇌ NADH + H+ + XMP | cytosol | 1.1.1.205 | 1590_._227_._peg_._1546 | -
ATP:GMP phosphotransferase | ATP + H+ + GMP ⇌ ADP + GDP | cytosol | 2.7.4.8 | 1590_._227_._peg_._1354 or 1590_._227_._peg_._1354 | -
IMP:diphosphate phospho-D-ribosyltransferase | PRPP + HYXN → PPi + H+ + IMP | cytosol | 2.4.2.8 | 1590_._227_._peg_._347 | -
XMP:pyrophosphate phosphoribosyltransferase | PRPP + XAN → PPi + H+ + XMP | cytosol | 2.4.2.22, 2.4.2.8 | 1590_._227_._peg_._347 or 1590_._227_._peg_._2043 | -
Adenine aminohydrolase | H2O + H+ + Adenine → NH3 + HYXN | cytosol | 3.5.4.2 | 1590_._227_._peg_._492 | -
AMP:diphosphate phospho-D-ribosyltransferase | PRPP + Adenine → PPi + AMP + H+ | cytosol | 2.4.2.7, 2.4.2.8 | 1590_._227_._peg_._1975 or 1590_._227_._peg_._2560 | -
5-phosphoribosylamine:diphosphate phospho-alpha-D-ribosyltransferase (glutamate-amidating) | H2O + L-Glutamine + PRPP → PPi + L-Glutamate + H+ + 5-Phosphoribosylamine | cytosol | 2.4.2.14 | 1590_._227_._peg_._1047 or 1590_._227_._peg_._1290 | -
5-Phospho-D-ribosylamine:glycine ligase (ADP-forming) | ATP + Glycine + 5-Phosphoribosylamine → ADP + Phosphate + H+ + GAR | cytosol | 6.3.4.13 | 1590_._227_._peg_._1043 | -
ATP:GDP phosphotransferase | ATP + GDP ⇌ ADP + GTP | cytosol | 2.7.4.6 | 1590_._227_._peg_._793 | -
1-(5-Phosphoribosyl)-5-amino-4-carboxyimidazole:L-aspartate ligase (ADP-forming) | ATP + L-Aspartate + 5'-Phosphoribosyl-4-carboxy-5-aminoimidazole → ADP + Phosphate + H+ + SAICAR | cytosol | 6.3.2.6 | 1590_._227_._peg_._1051 or 1590_._227_._peg_._1046 | -
ATP:IDP phosphotransferase | ATP + IDP ⇌ ADP + ITP | cytosol | 2.7.4.6 | 1590_._227_._peg_._793 | -
ADPribose ribophosphohydrolase | H2O + ADPribose → AMP + 2 H+ + ribose-5-phosphate | cytosol | 3.6.1.-, 3.6.1.13, 3.6.1.21 | 1590_._227_._peg_._1945 | -
ATP:deoxyadenosine 5'-phosphotransferase | ATP + Deoxyadenosine ⇌ ADP + H+ + dAMP | cytosol | 2.7.1.76 | (1590_._227_._peg_._2241 or 1590_._227_._peg_._2594) and (1590_._227_._peg_._2241 or 1590_._227_._peg_._2594) | -
ATP:dAMP phosphotransferase | ATP + H+ + dAMP ⇌ ADP + dADP | cytosol | 2.7.4.11, 2.7.4.3 | 1590_._227_._peg_._2110 | -
ATP:dADP phosphotransferase | ATP + dADP ⇌ ADP + dATP | cytosol | 2.7.4.6 | 1590_._227_._peg_._793 | -
2'-Deoxyadenosine 5'-diphosphate:oxidized-thioredoxin 2'-oxidoreductase | ADP + trdrd → H2O + dADP + trdox | cytosol | 1.17.4.1 | (1590_._227_._peg_._1007 or 1590_._227_._peg_._2156) and (1590_._227_._peg_._2157 or 1590_._227_._peg_._65) and (1590_._227_._peg_._2159 or 1590_._227_._peg_._64) | -
ATP:GTP 3'-diphosphotransferase | ATP + GTP ⇌ AMP + 2 H+ + Guanosine 5'-triphosphate,3'-diphosphate | cytosol | 2.7.6.5 | 1590_._227_._peg_._2970 or (1590_._227_._peg_._2262 or 1590_._227_._peg_._836) | -
2',3'-Cyclic AMP 3'-nucleotidohydrolase | H2O + 2',3'-Cyclic AMP → H+ + 3'-AMP | cytosol | 3.1.4.16 | 1590_._227_._peg_._452 | -
2',3'-Cyclic GMP 3'-nucleotidohydrolase | H2O + 2',3'-Cyclic GMP → H+ + Gp | cytosol | 3.1.4.16 | 1590_._227_._peg_._452 | -
ATP:adenosine 5'-phosphotransferase | ATP + Adenosine ⇌ ADP + AMP + H+ | cytosol | 2.7.1.20, 2.7.1.74 | 1590_._227_._peg_._638 | -
2'-Deoxyguanosine 5'-diphosphate:oxidized-thioredoxin 2'-oxidoreductase | GDP + trdrd → H2O + dGDP + trdox | cytosol | 1.17.4.1 | (1590_._227_._peg_._1007 or 1590_._227_._peg_._2156) and (1590_._227_._peg_._2157 or 1590_._227_._peg_._65) and (1590_._227_._peg_._2159 or 1590_._227_._peg_._64) | -
5-Hydroxyisourate amidohydrolase | H2O + 5-Hydroxyisourate → H+ + 5-Hydroxy-2-oxo-4-ureido-2,5-dihydro-1H-imidazole-5-carboxylate | cytosol | 3.5.2.17 | 1590_._227_._peg_._1031 | -
rxn04457 | 5-Hydroxy-2-oxo-4-ureido-2,5-dihydro-1H-imidazole-5-carboxylate → CO2 + (R)-Allantoin | cytosol | - | - | -
2'-Deoxyadenosine 5'-triphosphate:oxydized-thioredoxin 2'-oxidoreductase | ATP + trdrd → H2O + dATP + trdox | cytosol | 1.17.4.2 | 1590_._227_._peg_._2154 or 1590_._227_._peg_._548 | -